Organism: Saccharomyces cerevisiae
Category: Metabolite Pathway / Metabolic

Reactions
1. Hydrogen Ion + Glycerone phosphate + NADPH => NADP + Glycerol 3-phosphate
2. (2E)-Hexadecenoyl-CoA + Glycerol 3-phosphate => Coenzyme A + 1-palmitoylglycerol 3-phosphate; catalysed by Glycerol-3-phosphate O-acyltransferase (GPT2, SCT1)
3. Palmityl-CoA + 1-palmitoylglycerol 3-phosphate => Coenzyme A + PA(10:0/15:0); catalysed by oleoyl-CoA: lysophosphatidate acyltransferase (LOA1, ALE1, TGL4, SLC1, TGL5)
4. Transport: PA(10:0/15:0) [Endoplasmic Reticulum] => PA(10:0/15:0) [Mitochondrial Outer Membrane]; transporter: ERMES COMPLEX (MMM1, MDM12, MDM10, MDM34)
5. Transport: PA(10:0/15:0) [Mitochondrial Outer Membrane] => PA(10:0/15:0) [Inner Membrane]; transporter: Ups1/Mdm35p heterodimer (UPS1, MDM35)
6. PA(10:0/15:0) + Cytidine triphosphate + Hydrogen Ion => CDP-DG(10:0/15:0) + Pyrophosphate; catalysed by Phosphatidate cytidylyltransferase (CDS1, TAM41); EC 2.7.7.41
7. CDP-DG(10:0/15:0) + Glycerol 3-phosphate => Cytidine monophosphate + PGP(16:0/16:0) + Hydrogen Ion; catalysed by CDP-diacylglycerol--glycerol-3-phosphate 3-phosphatidyltransferase (PGS1); EC 2.7.8.5
8. Water + PGP(16:0/16:0) => PG(16:0/16:0) + Phosphate; catalysed by Phosphatidylglycerophosphatase GEP4, mitochondrial (GEP4); EC 3.1.3.27
9. PG(16:0/16:0) + CDP-DG(16:0/27:0) => Cytidine monophosphate + Hydrogen Ion + CL(10:0/15:0/16:0/27:0); catalysed by Cardiolipin synthase (CMP-forming) (CRD1); EC 2.7.8.41
10. CL(10:0/15:0/16:0/27:0) => CL(10:0/15:0/16:0/27:0) (the change is not specified)
11. CL(10:0/15:0/16:0/27:0) => 1-MLCL(0:0/16:0/16:0/16:0); catalysed by lipase Cldp1 (CENPK1137D_3078)
12. 1-MLCL(0:0/16:0/16:0/16:0) => 2-MLCL(16:0/16:0/16:0/0:0)
13. 2-MLCL(16:0/16:0/16:0/0:0) => 2-MLCL(16:0/16:0/16:0/0:0) (the change is not specified)
14. 2-MLCL(16:0/16:0/16:0/0:0) => CL(10:0/15:0/16:0/27:0); catalysed by transacylase Taz1p (CENPK1137D_1833)

Proteins
Glycerol-3-phosphate O-acyltransferase 2 (GPT2, P36148); Glycerol-3-phosphate O-acyltransferase 1 (SCT1, P32784); acyl-CoA:lyso-phospholipid acyltransferase (ALE1, Q08548); Probable 1-acyl-sn-glycerol-3-phosphate acyltransferase (SLC1, P33333); Lipase 4 (TGL4, P36165); Lysophosphatidic acid:oleoyl-CoA acyltransferase 1 (LOA1, Q06508); Lipase 5 (TGL5, Q12043); CDP-diacylglycerol--glycerol-3-phosphate 3-phosphatidyltransferase (PGS1, P25578); Phosphatidate cytidylyltransferase, mitochondrial (TAM41, P53230); Phosphatidylglycerophosphatase GEP4, mitochondrial (GEP4, P38812); Protein UPS1, mitochondrial (UPS1, Q05776); Mitochondrial distribution and morphology protein 34 (MDM34, P53083); Phosphatidate cytidylyltransferase (CDS1, P38221); Mitochondrial distribution and morphology protein 35 (MDM35, O60200); Maintenance of mitochondrial morphology protein 1 (MMM1, P41800); Mitochondrial distribution and morphology protein 10 (MDM10, P18409); Mitochondrial distribution and morphology protein 12 (MDM12, Q92328); Cardiolipin synthase (CMP-forming) (CRD1, Q07560); lipase Cldp1 (CENPK1137D_3078, N1P9W4); transacylase Taz1p (CENPK1137D_1833, N1NWI7)

Metabolites
(2E)-Hexadecenoyl-CoA; 1-MLCL(0:0/16:0/16:0/16:0); 1-palmitoylglycerol 3-phosphate; 2-MLCL(16:0/16:0/16:0/0:0); CDP-DG(10:0/15:0); CDP-DG(16:0/27:0); CL(10:0/15:0/16:0/27:0); Coenzyme A; Cytidine monophosphate; Cytidine triphosphate; Glycerol 3-phosphate; Glycerone phosphate; Hydrogen Ion; NADP; NADPH; PA(10:0/15:0); PG(16:0/16:0); PGP(16:0/16:0); Palmityl-CoA; Phosphate; Pyrophosphate; Water

Summary
The biosynthesis of cardiolipin (CL) begins in the endoplasmic reticulum. Glycerone phosphate interacts with an NADPH resulting in the release of NADP and glycerol 3-phosphate. Glycerol 3-phosphate reacts with glycerol-3-phosphate O-acyltransferase resulting in the release of 1-acyl-sn-glycerol 3-phosphate (lysophosphatidic acid or LysoPA). The resulting compound reacts with an acyl-CoA via lysophosphatidate acyltransferase, resulting in the release of a phosphatidic acid (PA or 1,2-diacyl-sn-glycerol 3-phosphate). Phosphatidic acid is transported to the mitochondrial outer membrane. Once in, it gets transported into the mitochondrial inner membrane. The phosphatidic acid reacts with cytidine triphosphate through a phosphatidate cytidyltransferase resulting in the release of a CDP-diacylglycerol (CDP-DG). The resulting compound reacts with a glycerol 3-phosphate through a CDP-diacylglycerol-glycerol-3-phosphate 3-phosphatidyltransferase resulting in the release of cytidine monophosphate and phosphatidylglycerophosphate (PGP). PGP reacts with phosphatidylglycerophosphatase GEP4 resulting in the release of phosphatidylglycerol (PG). PG reacts with a CDP-DG through a cardiolipin synthase resulting in the release of CL and cytidine monophosphate. Cardiolipin remodelling begins with the removal of an acyl chain to form 1-monolysocardiolipin (1-MLCL) via the lipase Cld1p. This is followed by the enzyme Taz1p transferring an acyl chain from a phospholipid (e.g. phosphatidylcholine) to reform cardiolipin.

References
PMID 8196651, PMID 7961476, PMID 15210723, PMID 7476212, PMID 8789261, PMID 9169874, PMID 11544256, PMID 8196765, PMID 24374639, PMID 7608137, PMID 1332308, PMID 8972579, PMID 8203164

Pathway: Cardiolipin Biosynthesis CL(10:0/15:0/16:0/27:0) (SMP0004009, PW004807)